2-Oxocarboxylic acid metabolism - Pseudomonas bubulae
KEGG pathway pbub01210
Organism: Pseudomonas bubulae (Prokaryotes > Bacteria > other Gammaproteobacteria > Pseudomonas)
Derived from the reference map by orthology, which does not show that the pathway is active here.
Only part of this genome's gene assignments is listed here.
Class: Pathway map

## Valine/isoleucine biosynthesis, pyruvate => valine / 2-oxobutanoate => isoleucine (module M00019, complete in this genome)
1) Pyruvate => (S)-2-Acetolactate. (S)-2-Acetolactate + CO2 <=> 2 Pyruvate (R00226, EC 2.2.1.6). Catalysed by acetolactate synthase I/II/III large subunit: V6B39_00060; acetolactate synthase I/III small subunit: ilvN (V6B39_00055).
2) (S)-2-Acetolactate <=> 3-Hydroxy-3-methyl-2-oxobutanoic acid (R05071, EC 1.1.1.86). Catalysed by ketol-acid reductoisomerase: ilvC (V6B39_00050).
3) 3-Hydroxy-3-methyl-2-oxobutanoic acid => (R)-2,3-Dihydroxy-3-methylbutanoate. (R)-2,3-Dihydroxy-3-methylbutanoate + NADP+ <=> 3-Hydroxy-3-methyl-2-oxobutanoic acid + NADPH + H+ (R04440, EC 1.1.1.86). Catalysed by ketol-acid reductoisomerase: ilvC.
  Alternative to steps 2-3: (S)-2-Acetolactate => (R)-2,3-Dihydroxy-3-methylbutanoate. (R)-2,3-Dihydroxy-3-methylbutanoate + NADP+ <=> (S)-2-Acetolactate + NADPH + H+ (R04439, EC 1.1.1.86). Catalysed by ketol-acid reductoisomerase: ilvC.
4) (R)-2,3-Dihydroxy-3-methylbutanoate => 3-Methyl-2-oxobutanoic acid. (R)-2,3-Dihydroxy-3-methylbutanoate <=> 3-Methyl-2-oxobutanoic acid + H2O (R04441, EC 4.2.1.9). Catalysed by dihydroxy-acid dehydratase: ilvD (V6B39_05220).
5) 3-Methyl-2-oxobutanoic acid <=> L-Valine. Reaction R01214.
6) New starting compound: 2-Oxobutanoate => (S)-2-Aceto-2-hydroxybutanoate. Pyruvate + 2-Oxobutanoate <=> (S)-2-Aceto-2-hydroxybutanoate + CO2 (R08648, EC 2.2.1.6). Catalysed by acetolactate synthase I/II/III large subunit: V6B39_00060; acetolactate synthase I/III small subunit: ilvN.
7) (S)-2-Aceto-2-hydroxybutanoate <=> (R)-3-Hydroxy-3-methyl-2-oxopentanoate (R05069, EC 1.1.1.86). Catalysed by ketol-acid reductoisomerase: ilvC.
8) (R)-3-Hydroxy-3-methyl-2-oxopentanoate => (R)-2,3-Dihydroxy-3-methylpentanoate. (R)-2,3-Dihydroxy-3-methylpentanoate + NADP+ <=> (R)-3-Hydroxy-3-methyl-2-oxopentanoate + NADPH + H+ (R05068, EC 1.1.1.86). Catalysed by ketol-acid reductoisomerase: ilvC.
9) (R)-2,3-Dihydroxy-3-methylpentanoate => (S)-3-Methyl-2-oxopentanoic acid. (R)-2,3-Dihydroxy-3-methylpentanoate <=> (S)-3-Methyl-2-oxopentanoic acid + H2O (R05070, EC 4.2.1.9). Catalysed by dihydroxy-acid dehydratase: ilvD.
10) (S)-3-Methyl-2-oxopentanoic acid <=> L-Isoleucine. Reaction R02199.

## Citrate cycle, first carbon oxidation, oxaloacetate => 2-oxoglutarate (module M00010, complete in this genome)
1) Oxaloacetate + Acetyl-CoA => Citrate. Citrate + CoA <=> Acetyl-CoA + H2O + Oxaloacetate (R00351, EC 2.3.3.1, 2.3.3.5). Catalysed by citrate synthase: gltA (V6B39_11635); 2-methylcitrate synthase: prpC (V6B39_10305).
2) Citrate => Isocitrate. Citrate <=> cis-Aconitate + H2O (R01325, EC 4.2.1.3). Catalysed by aconitate hydratase 2 / 2-methylisocitrate dehydratase: acnB (V6B39_20380); aconitate hydratase A / 2-methylisocitrate dehydratase: acnA (V6B39_12360). Then: Isocitrate <=> cis-Aconitate + H2O (R01900, EC 4.2.1.3). Catalysed by aconitate hydratase 2 / 2-methylisocitrate dehydratase: acnB; aconitate hydratase A / 2-methylisocitrate dehydratase: acnA. Alternatively: Citrate <=> Isocitrate (R01324, EC 4.2.1.3). Catalysed by aconitate hydratase 2 / 2-methylisocitrate dehydratase: acnB; aconitate hydratase A / 2-methylisocitrate dehydratase: acnA.
3) Isocitrate => 2-Oxoglutarate. Isocitrate + NADP+ <=> Oxalosuccinate + NADPH + H+ (R01899, EC 1.1.1.42). Catalysed by isocitrate dehydrogenase: V6B39_11865. Then: Oxalosuccinate <=> 2-Oxoglutarate + CO2 (R00268, EC 1.1.1.42). Catalysed by isocitrate dehydrogenase: V6B39_11865. Alternatively: Isocitrate + NADP+ <=> 2-Oxoglutarate + CO2 + NADPH + H+ (R00267, EC 1.1.1.42). Catalysed by isocitrate dehydrogenase: V6B39_11865.

## Ornithine biosynthesis, glutamate => ornithine (module M00028, complete in this genome)
1) L-Glutamate => N-Acetyl-L-glutamate. Acetyl-CoA + L-Glutamate <=> CoA + N-Acetyl-L-glutamate (R00259, EC 2.3.1.1). Catalysed by amino-acid N-acetyltransferase: argA (V6B39_02565).
2) N-Acetyl-L-glutamate => N-Acetyl-L-glutamate 5-phosphate. ATP + N-Acetyl-L-glutamate <=> ADP + N-Acetyl-L-glutamate 5-phosphate (R02649, EC 2.7.2.8). Catalysed by acetylglutamate kinase: argB (V6B39_04810).
3) N-Acetyl-L-glutamate 5-phosphate => N-Acetyl-L-glutamate 5-semialdehyde. N-Acetyl-L-glutamate 5-semialdehyde + Orthophosphate + NADP+ <=> N-Acetyl-L-glutamate 5-phosphate + NADPH + H+ (R03443, EC 1.2.1.38). Catalysed by N-acetyl-gamma-glutamyl-phosphate reductase: argC (V6B39_06270).
4) N-Acetyl-L-glutamate 5-semialdehyde => N-Acetylornithine. Reaction R02283.
5) N-Acetylornithine => L-Ornithine. N-Acetylornithine + H2O <=> Acetate + L-Ornithine (R00669, EC 3.5.1.16). Catalysed by acetylornithine deacetylase: argE (V6B39_02570).

## Leucine biosynthesis, 2-oxoisovalerate => 2-oxoisocaproate (module M00432, complete in this genome)
1) 3-Methyl-2-oxobutanoic acid + Acetyl-CoA => alpha-Isopropylmalate. alpha-Isopropylmalate + CoA <=> Acetyl-CoA + 3-Methyl-2-oxobutanoic acid + H2O (R01213, EC 2.3.3.13). Catalysed by 2-isopropylmalate synthase: leuA (V6B39_08860).
2) alpha-Isopropylmalate => (2R,3S)-3-Isopropylmalate. alpha-Isopropylmalate <=> 2-Isopropylmaleate + H2O (R03968, EC 4.2.1.33). Catalysed by 3-isopropylmalate/(R)-2-methylmalate dehydratase large subunit: leuC (V6B39_08075), leuC (V6B39_13405); 3-isopropylmalate/(R)-2-methylmalate dehydratase small subunit: leuD (V6B39_08070), leuD (V6B39_13410). Then: (2R,3S)-3-Isopropylmalate <=> 2-Isopropylmaleate + H2O (R04001, EC 4.2.1.33). Catalysed by 3-isopropylmalate/(R)-2-methylmalate dehydratase large subunit: leuC; 3-isopropylmalate/(R)-2-methylmalate dehydratase small subunit: leuD.
3) (2R,3S)-3-Isopropylmalate => 4-Methyl-2-oxopentanoate. (2R,3S)-3-Isopropylmalate + NAD+ <=> (2S)-2-Isopropyl-3-oxosuccinate + NADH + H+ (R04426, EC 1.1.1.85). Catalysed by 3-isopropylmalate dehydrogenase: leuB (V6B39_13420). Then: 4-Methyl-2-oxopentanoate + CO2 <=> (2S)-2-Isopropyl-3-oxosuccinate (R01652). Non-enzymatic.

## Isoleucine biosynthesis, pyruvate => 2-oxobutanoate (module M00535, partly present)
1) Pyruvate => (R)-2-Methylmalate. Reaction R07399.
2) (R)-2-Methylmalate => 2-Methylmaleate. (R)-2-Methylmalate <=> 2-Methylmaleate + H2O (R03896, EC 4.2.1.35). Catalysed by 3-isopropylmalate/(R)-2-methylmalate dehydratase large subunit: leuC; 3-isopropylmalate/(R)-2-methylmalate dehydratase small subunit: leuD.
3) 2-Methylmaleate => D-erythro-3-Methylmalate. 2-Methylmaleate + H2O <=> D-erythro-3-Methylmalate (R03898, EC 4.2.1.35). Catalysed by 3-isopropylmalate/(R)-2-methylmalate dehydratase large subunit: leuC; 3-isopropylmalate/(R)-2-methylmalate dehydratase small subunit: leuD.
4) D-erythro-3-Methylmalate => 2-Oxobutanoate. 2-Oxobutanoate + CO2 + NADH + H+ <=> D-erythro-3-Methylmalate + NAD+ (R00994, EC 1.1.1.85). Catalysed by 3-isopropylmalate dehydrogenase: leuB.

## Further reactions
  4-Phospho-L-aspartate => L-Aspartate 4-semialdehyde. L-Aspartate 4-semialdehyde + Orthophosphate + NADP+ <=> 4-Phospho-L-aspartate + NADPH + H+ (R02291, EC 1.2.1.11). Catalysed by aspartate-semialdehyde dehydrogenase: asd (V6B39_13425).
  2-Oxoglutarate <=> L-Glutamate. L-Alanine + 2-Oxoglutarate <=> Pyruvate + L-Glutamate (R00258, EC 2.6.1.2). Catalysed by alanine-synthesizing transaminase: V6B39_10895.
  2-Oxoglutarate => Succinyl-CoA. 2-Oxoglutarate + CoA + NAD+ <=> Succinyl-CoA + CO2 + NADH + H+ (R08549, EC 1.2.1.105). Catalysed by dihydrolipoyl dehydrogenase: lpdA (V6B39_11670), lpdA (V6B39_18600); 2-oxoglutarate dehydrogenase E2 component (dihydrolipoamide succinyltransferase): odhB (V6B39_11665).
  2-Oxoadipate => Glutaryl-CoA. 2-Oxoadipate + CoA + NAD+ <=> Glutaryl-CoA + CO2 + NADH + H+ (R01933, EC 1.2.1.-). Catalysed by dihydrolipoyl dehydrogenase: lpdA; 2-oxoglutarate dehydrogenase E2 component (dihydrolipoamide succinyltransferase): odhB.
  Pyruvate => Acetyl-CoA. Pyruvate + CoA + NAD+ <=> Acetyl-CoA + CO2 + NADH + H+ (R00209, EC 1.2.1.104). Catalysed by pyruvate dehydrogenase E1 component: aceE (V6B39_01980); dihydrolipoyl dehydrogenase: lpdA; pyruvate dehydrogenase E2 component (dihydrolipoyllysine-residue acetyltransferase): aceF (V6B39_01985).
  3-Methyl-2-oxobutanoic acid => 2-Methylpropanoyl-CoA. 3-Methyl-2-oxobutanoic acid + CoA + NAD+ <=> 2-Methylpropanoyl-CoA + CO2 + NADH + H+ (R01210, EC 1.2.1.25). Catalysed by dihydrolipoyl dehydrogenase: lpdA; 2-oxoisovalerate dehydrogenase E2 component (dihydrolipoyl transacylase): V6B39_18595.
  (S)-3-Methyl-2-oxopentanoic acid => (S)-2-Methylbutanoyl-CoA. (S)-3-Methyl-2-oxopentanoic acid + CoA + NAD+ <=> (S)-2-Methylbutanoyl-CoA + CO2 + NADH + H+ (R03171, EC 1.2.1.25). Catalysed by dihydrolipoyl dehydrogenase: lpdA; 2-oxoisovalerate dehydrogenase E2 component (dihydrolipoyl transacylase): V6B39_18595.
  alpha-Isopropylmalate => (2R,3S)-3-Isopropylmalate. (2R,3S)-3-Isopropylmalate <=> alpha-Isopropylmalate (R10170, EC 4.2.1.33). Catalysed by 3-isopropylmalate/(R)-2-methylmalate dehydratase large subunit: leuC; 3-isopropylmalate/(R)-2-methylmalate dehydratase small subunit: leuD.
  (2R,3S)-3-Isopropylmalate => 4-Methyl-2-oxopentanoate. (2R,3S)-3-Isopropylmalate + NAD+ <=> 4-Methyl-2-oxopentanoate + CO2 + NADH + H+ (R10052, EC 1.1.1.85). Catalysed by 3-isopropylmalate dehydrogenase: leuB.
  4-Methyl-2-oxopentanoate => 3-Methylbutanoyl-CoA. 4-Methyl-2-oxopentanoate + CoA + NAD+ <=> 3-Methylbutanoyl-CoA + CO2 + NADH + H+ (R01651, EC 1.2.1.25). Catalysed by dihydrolipoyl dehydrogenase: lpdA; 2-oxoisovalerate dehydrogenase E2 component (dihydrolipoyl transacylase): V6B39_18595.
  2-(2'-Methylthio)ethylmalic acid <=> 3-(2'-Methylthio)ethylmalic acid (R08620, EC 4.2.1.170). Catalysed by 3-isopropylmalate/(R)-2-methylmalate dehydratase large subunit: leuC.
  2-(3'-Methylthio)propylmalic acid <=> 3-(3'-Methylthio)propylmalic acid (R08624, EC 4.2.1.170). Catalysed by 3-isopropylmalate/(R)-2-methylmalate dehydratase large subunit: leuC.
  2-(4'-Methylthio)butylmalic acid <=> 3-(4'-Methylthio)butylmalic acid (R08628, EC 4.2.1.170). Catalysed by 3-isopropylmalate/(R)-2-methylmalate dehydratase large subunit: leuC.
  2-(5'-Methylthio)pentylmalic acid <=> 3-(5'-Methylthio)pentylmalic acid (R08634, EC 4.2.1.170). Catalysed by 3-isopropylmalate/(R)-2-methylmalate dehydratase large subunit: leuC.
  2-(6'-Methylthio)hexylmalic acid <=> 3-(6'-Methylthio)hexylmalic acid (R08641, EC 4.2.1.170). Catalysed by 3-isopropylmalate/(R)-2-methylmalate dehydratase large subunit: leuC.
  2-(7'-Methylthio)heptylmalic acid <=> 3-(7'-Methylthio)heptylmalic acid (R08645, EC 4.2.1.170). Catalysed by 3-isopropylmalate/(R)-2-methylmalate dehydratase large subunit: leuC.

## Modules complete in this genome
  Valine/isoleucine biosynthesis, pyruvate => valine / 2-oxobutanoate => isoleucine (M00019)
  Ornithine biosynthesis, glutamate => ornithine (M00028)
  Citrate cycle, first carbon oxidation, oxaloacetate => 2-oxoglutarate (M00010)
  Citrate cycle, second carbon oxidation, 2-oxoglutarate => oxaloacetate (M00011)
  Leucine biosynthesis, 2-oxoisovalerate => 2-oxoisocaproate (M00432)
  Pyruvate oxidation, pyruvate => acetyl-CoA (M00307)
